A KEGG organism pathway
Organism: Hyphomicrobium denitrificans 1NES1 (Prokaryotes > Bacteria > Alphaproteobacteria > Hyphomicrobium)
Projected from a reference pathway through KEGG orthologs, so not all of it need apply to this organism.
Only part of this genome's gene assignments is listed here.

## Reactions
- L-Selenocysteine => L-Alanine + Hydrogen selenide. L-Selenocysteine + Reduced acceptor <=> Hydrogen selenide + L-Alanine + Acceptor (R03599, EC 4.4.1.16). Catalysed by cysteine desulfurase / selenocysteine lyase: HYPDE_35343.
- Hydrogen selenide => Selenophosphoric acid. ATP + Hydrogen selenide + H2O <=> AMP + Selenophosphoric acid + Orthophosphate (R03595, EC 2.7.9.3). Catalysed by selenide, water dikinase: HYPDE_25538.
- L-Seryl-tRNA(Sec) + Selenophosphoric acid => L-Selenocysteinyl-tRNA(Sec). L-Seryl-tRNA(Sec) + Selenophosphoric acid <=> L-Selenocysteinyl-tRNA(Sec) + Orthophosphate (R08219, EC 2.9.1.1). Catalysed by L-seryl-tRNA(Ser) seleniumtransferase: HYPDE_25548.
- Selenate => Adenylyl selenate. ATP + Selenate <=> Diphosphate + Adenylyl selenate (R04929, EC 2.7.7.4). Catalysed by sulfate adenylyltransferase subunit 1: HYPDE_32503; sulfate adenylyltransferase subunit 2: HYPDE_32498.
- L-Selenocystathionine => Selenohomocysteine. L-Selenocystathionine + H2O <=> Selenohomocysteine + Ammonia + Pyruvate (R04941, EC 4.4.1.13). Catalysed by cysteine-S-conjugate beta-lyase: HYPDE_32268.
- Selenohomocysteine => L-Selenomethionine. Selenohomocysteine + 5-Methyltetrahydropteroyltri-L-glutamate <=> L-Selenomethionine + Tetrahydropteroyltri-L-glutamate (R09365, EC 2.1.1.13, 2.1.1.14). Catalysed by 5-methyltetrahydrofolate--homocysteine methyltransferase: HYPDE_30828, metH (HYPDE_30833); 5-methyltetrahydropteroyltriglutamate--homocysteine methyltransferase: HYPDE_23323.
- L-Selenomethionine => Selenomethionyl-tRNA(Met). ATP + L-Selenomethionine + tRNA(Met) <=> AMP + Diphosphate + Selenomethionyl-tRNA(Met) (R04773, EC 6.1.1.10). Catalysed by methionyl-tRNA synthetase: HYPDE_30528.
- Selenite => Hydrogen selenide. Hydrogen selenide + 3 NADP+ + 3 H2O <=> Selenite + 3 NADPH + 5 H+ (R03596, EC 1.8.1.9). Catalysed by thioredoxin reductase (NADPH): HYPDE_30048, HYPDE_40223.
- Methylselenic acid => Methaneselenol. 2 NADPH + 2 H+ + Methylselenic acid <=> 2 NADP+ + 2 H2O + Methaneselenol (R09372, EC 1.8.1.9). Catalysed by thioredoxin reductase (NADPH): HYPDE_30048, HYPDE_40223.

Name of this pathway: Selenocompound metabolism - Hyphomicrobium denitrificans 1NES1
KEGG pathway hdt00450
Class: Metabolism > Metabolism of other amino acids
